Lysine degradation in Lactiplantibacillus plantarum
Subsystem of Lactobacillus plantarum strain RI-513 (Tjmoutinho/Lactobacillus), a genome-scale metabolic model of Lactiplantibacillus plantarum. It holds 3 reactions and 2 genes.
The model file names no subsystems; reactions are grouped by the subsystem or pathway that their identifiers have in BiGG, VMH, KEGG or MetaCyc, so a group may be only a fragment of its pathway.

1. L-3-Aminobutyryl-CoA ammonia-lyase, EC 4.3.1.14
   L-3-Aminobutyryl-CoA ⇌ NH3 + H+ + Crotonyl-CoA  (cytosol)
   Genes: 1590_._382_._peg_._1474

2. 6-Amino-2-oxohexanoate cyclation
   2-Oxo-6-aminocaproate → H2O + H+ + delta1-Piperideine-2-carboxylate  (cytosol)

3. N2-(D-1-carboxylethyl)-L-lysine:NADP+ oxidoreductase (L-lysine-forming), EC 1.5.1.16
   H2O + NADP + Lysopine ⇌ NADPH + Pyruvate + L-Lysine + H+  (cytosol)
   Genes: 1590_._382_._peg_._1607